One subsystem of Model Exported from COBRA Toolbox (emilpaulitz/PCM), a genome-scale metabolic model of an organism or community that the file does not name: 8 reactions and 2 genes.

1. transport of tryptophan
   L-Tryptophan [chloroplast] -> L-Tryptophan [cytosol] + Melatonin biosynthesis ex-/import constraint [chloroplast]

2. transport of 5-methoxytryptamine
   5-Methoxytryptamine [cytosol] + Melatonin biosynthesis ex-/import constraint [chloroplast] -> 5-Methoxytryptamine [chloroplast]

3. SNAT reaction producing melatonin
   [FA0705] CoA 2:0 [Acetyl coenzyme A] + 5-Methoxytryptamine + 0.607485 prot_Q7X9V3 -> Melatonin + CoA  (chloroplast)
   Genes: At1g32070

4. transport of melatonin
   Melatonin [chloroplast] -> Melatonin [cytosol] + Melatonin precursor export pseudo metabolite [chloroplast]

5. transport of serotonin
   Serotonin [cytosol] + Melatonin biosynthesis ex-/import constraint [chloroplast] -> Serotonin [chloroplast]

6. acetyl-CoA:aralkylamine N-acetyltransferase, EC 2.3.1.87
   [FA0705] CoA 2:0 [Acetyl coenzyme A] + Serotonin + 0.234352 prot_Q9C666 -> N-Acetylserotonin + CoA  (chloroplast)
   Genes: At1g26220
   Rhea 25217, 25218; KEGG R02911; MetaNetX MNXR146465
   Note: Imported from aragem model, gpr from Uniprot

7. transport of N-Acetylserotonin
   N-Acetylserotonin [chloroplast] -> N-Acetylserotonin [cytosol] + Melatonin precursor export pseudo metabolite [chloroplast]

8. acetyl-CoA:aralkylamine N-acetyltransferase, EC 2.3.1.87
   [FA0705] CoA 2:0 [Acetyl coenzyme A] + Serotonin + 0.307261 prot_Q7X9V3 -> N-Acetylserotonin + CoA  (chloroplast)
   Genes: At1g32070
   Rhea 25217, 25218; KEGG R02911; MetaNetX MNXR146465
   Note: Imported from aragem model, gpr from Uniprot

Subsystem: MetaCyc:serotonin and melatonin biosynthesis II